One subsystem of iCTH665 (maranasgroup/iCTH669), a genome-scale metabolic model of an organism or community that the file does not name: 3 reactions and 4 genes.
The model file names no subsystems; reactions are grouped by the subsystem or pathway that their identifiers have in BiGG, VMH, KEGG or MetaCyc, so a group may be only a fragment of its pathway.

1. isopentenyl-diphosphate:NAD(P)+ oxidoreductase, EC 1.17.7.4
   1 Hydroxy 2 methyl 2 butenyl 4 diphosphate c + 2 H plus c + NADPH_c → H2O_c + Isopentenyl diphosphate c + NADP_c  (cytosol)
   Genes: GenBank_hydroxymethylbutenyl_pyrophosphate_reductase_Clo1313_1510

2. Heptaprenyl pyrophosphate synthase, EC 2.5.1.30
   Farnesyldiphosphate_c + 4 Isopentenyl diphosphate c → 4 H plus c + all trans Heptaprenyl diphosphate c + 4 PPi_c  (cytosol)
   Genes: GenBank_Polyprenyl_synthetase_Clo1313_1673 or GenBank_Heptaprenyl_diphosphate_synthase_component_I_Clo1313_1674

3. 4-hydroxy-3-methylbut-2-en-1-yl-diphosphate:oxidized ferredoxin oxidoreductase, EC 1.17.7.1
   2 C methyl D erythritol2 4 cyclodiphosphate c + 2 Reducedferredoxin_c + H plus c → 2 Oxidizedferredoxin_c + 1 Hydroxy 2 methyl 2 butenyl 4 diphosphate c + H2O_c  (cytosol)
   Genes: GenBank_1__hydroxy__2__methyl__2__E__butenyl_4__diphosphate_synthase_Clo1313_1218

Genes: GenBank_hydroxymethylbutenyl_pyrophosphate_reductase_Clo1313_1510, GenBank_1__hydroxy__2__methyl__2__E__butenyl_4__diphosphate_synthase_Clo1313_1218, GenBank_Polyprenyl_synthetase_Clo1313_1673, GenBank_Heptaprenyl_diphosphate_synthase_component_I_Clo1313_1674

Subsystem: Terpenoid backbone biosynthesis